One subsystem of 1238993.3 (emmamglass/PATHGENN), a genome-scale metabolic model of Mycoplasmoides pneumoniae M129-B7: 6 reactions and 5 genes.
The model file names no subsystems; reactions are grouped by the subsystem or pathway that their identifiers have in BiGG, VMH, KEGG or MetaCyc, so a group may be only a fragment of its pathway.
The model names genes by KEGG entries, such as mpj:MPNE_0696. These are probably homologs, not this organism's own genes.

1. 5-phosphoribose isomerase, EC 5.3.1.6
   ribose-5-phosphate <-> D-Ribulose5-phosphate  (cytosol)
   Genes: mpj:MPNE_0696

2. Erythrose-4-Phosphate Epimerase, EC 5.1.3.1
   D-Ribulose5-phosphate <-> D-Xylulose5-phosphate  (cytosol)
   Genes: mpj:MPNE_0283

3. Transketolase, EC 2.2.1.1
   alpha-D-Ribose 5-phosphate + D-Xylulose5-phosphate <-> Glyceraldehyde3-phosphate + Sedoheptulose7-phosphate  (cytosol)
   Genes: mpn:MPN082

4. D-Fructose 6-phosphate:D-glyceraldehyde-3-phosphate glycolaldehyde transferase, EC 2.2.1.1
   D-Xylulose5-phosphate + D-Erythrose4-phosphate <-> 6-O-phosphonato-beta-D-fructofuranose + Glyceraldehyde3-phosphate  (cytosol)
   Genes: mpn:MPN082

5. 2-Deoxy-D-Ribose-5-Phosphate Acetaldehyde-Lyase (D-Glyceraldehyde-3-Phosphate-Forming), EC 4.1.2.4
   deoxyribose-5-phosphate <-> Acetaldehyde + Glyceraldehyde3-phosphate  (cytosol)
   Genes: mpn:MPN063

6. 5-phosphoribose pyrophosphorylase, EC 2.7.6.1
   ATP + ribose-5-phosphate <-> AMP + H+ + PRPP  (cytosol)
   Genes: mpb:C985_0076

Subsystem: Pentose phosphate pathway